1572656.0 (lanl/friendlyNets): superpathway of branched chain amino acid biosynthesis
Organism: Ruminococcaceae bacterium CPB6
3 reactions.
The model file names no subsystems; reactions are grouped by the subsystem or pathway that their identifiers have in BiGG, VMH, KEGG or MetaCyc, so a group may be only a fragment of its pathway.

1. rxn45899_c0
   L-Threonine -> 2-Aminobut-2-enoate + H2O  (cytosol)

2. rxn47659_c0
   2-Aminobut-2-enoate -> 2-iminiobutanoate  (cytosol)

3. rxn43798_c0, EC 3.5.99.10
   H2O + 2-iminiobutanoate -> NH3 + 2-Oxobutyrate  (cytosol)